One subsystem of 1260223.3 (emmamglass/Bacterial_Pathogens_GENRE_Database), a genome-scale metabolic model of Chlamydia trachomatis IU888: 6 reactions.
The model file names no subsystems; reactions are grouped by the subsystem or pathway that their identifiers have in BiGG, VMH, KEGG or MetaCyc, so a group may be only a fragment of its pathway.

1. rxn07314, EC 1.3.1.70
   delta8,14 -Sterol + NADPH + H+ <=> 4alpha-Methylfecosterol + NADP  (cytosol)

2. rxn07315, EC 5.3.3.5
   4alpha-Methylfecosterol <=> 24-Methylene lophenol  (cytosol)

3. rxn07321, EC 1.14.13.72
   24-Methylene lophenol <=> Episterol  (cytosol)

4. Cycloeucalenol lyase (cyclopropane-decyclizing), EC 5.5.1.9
   Cycloeucalenol <=> Obtusifoliol  (cytosol)

5. (S)-2,3-Epoxysqualene mutase (cyclizing, cycloartenol-forming), EC 5.4.99.8
   Squalene 2,3-oxide <=> Cycloartenol  (cytosol)

6. rxn07312, EC 2.1.1.41
   Cycloartenol + S-Adenosyl-L-methionine <=> 24-Methylenecycloartanol + S-Adenosyl-homocysteine + H+  (cytosol)

Subsystem: Steroid biosynthesis